carve_gram_Btheta (inestm28/BioinformaticsDissertation2022): PHAs Metabolism
Organism: an organism or community that the file does not name
34 reactions and 1 gene.
The model file names no subsystems; reactions are grouped by the subsystem or pathway that their identifiers have in BiGG, VMH, KEGG or MetaCyc, so a group may be only a fragment of its pathway.

- (R)-3-Hydroxytetradecanoyl-[acyl-carrier protein] + CoA <=> Acyl carrier protein + (R)-3-hydroxytetradecanoyl-coa in the cytosol. 3 Hydroxyacyl ACPCoA Transacylase, no gene assigned.
- (R)-3-hydroxytetradecanoyl-coa <=> H2O + Trans-Tetradec-2-enoyl-CoA in the cytosol. 3 hydroxyacyl Coa dehydratase   3R  3 hydroxytetradecanoyl CoA, encoded by WP_004301986.1.
- 3-Oxotetradecanoyl-CoA + H+ + NADPH <=> (R)-3-hydroxytetradecanoyl-coa + NADP+ in the cytosol. 3R  3 Hydroxyacyl CoANADP oxidoreductase (EC 1.1.1.36), no gene assigned.
- 3 Hydroxy 4Z decenic acid + ATP + CoA => 3 Hydroxy 4Z decenoyl CoA + AMP + Diphosphate in the cytosol. R 3 Hydroxyacid Acyl CoA Synthetase  C101, no gene assigned.
- 3 Hydroxy 4Z decenoyl CoA <=> 2 trans 4 cis decadienoyl CoA + H2O in the cytosol. 3 hydroxyacyl Coa dehydratase   R  3 hydroxy  4Z  decenyl CoA, encoded by WP_004301986.1.
- 3 Hydroxynonanoyl CoA <=> H2O + Nona 2 enoyl CoA in the cytosol. 3 hydroxyacyl Coa dehydratase   3R  3 hydroxynonanoyl CoA, encoded by WP_004301986.1.
- 3 Hydroxyphenyldecanoyl CoA <=> H2O + Phenyl deca 2 enoyl CoA in the cytosol. 3 hydroxyacyl Coa dehydratase   3R  3 hydroxyphenyldecanoyl CoA, encoded by WP_004301986.1.
- 3 Hydroxyphenylnonanoyl CoA <=> H2O + Phenyl nona 2 enoyl CoA in the cytosol. 3 hydroxyacyl Coa dehydratase   3R  3 hydroxyphenylnonanoyl CoA, encoded by WP_004301986.1.
- 3 Hydroxyphenylhexanoyl CoA <=> H2O + Phenyl hexa 2 enoyl CoA in the cytosol. 3 hydroxyacyl Coa dehydratase   3R  3 hydroxyphenylhexanoyl CoA, encoded by WP_004301986.1.
- 3 Hydroxyphenylpentanoyl CoA <=> H2O + Phenyl pent 2 enoyl CoA in the cytosol. 3 hydroxyacyl Coa dehydratase   3R  3 hydroxyphenylpentanoyl CoA, encoded by WP_004301986.1.
- 3 Hydroxyphenylbutanoyl CoA <=> H2O + 4 Phenyl but 2 enoyl CoA in the cytosol. 3 hydroxyacyl Coa dehydratase   3R  3 hydroxyphenylbutanoyl CoA, encoded by WP_004301986.1.
- 3 Hydroxy 6 acetylthiohexanoyl CoA <=> 6 acetylthiohex 2 enoyl CoA + H2O in the cytosol. 3 hydroxyacyl Coa dehydratase   3R  3 hydroxy 6 acetylthiohexanoyl CoA, encoded by WP_004301986.1.
- (R)-Hydroxyhexanoyl-CoA <=> H2O + Trans-Hex-2-enoyl-CoA in the cytosol. 3 hydroxyacyl Coa dehydratase   3R  3 hydroxyhexanoyl CoA, encoded by WP_004301986.1.
- 3 Hydroxy 4 acetylthiobutanyl CoA <=> 4 acetylthiobut 2 enoyl CoA + H2O in the cytosol. 3 hydroxyacyl Coa dehydratase   3R  3 hydroxy 4 acetylthiobutanoyl CoA, encoded by WP_004301986.1.
- (R)-3-hydroxy-cis-myristol-7-eoyl-CoA <=> H2O + Trans cis tetradeca 2 7 dienoyl CoA in the cytosol. 3 hydroxyacyl Coa dehydratase   3R  3 hydroxy  7Z  tetradecenyl CoA, encoded by WP_004301986.1.
- (R)-Hydroxydodecanoyl-5-en-CoA <=> Trans cis dodedeca 2 5 dienoyl CoA + H2O in the cytosol. 3 hydroxyacyl Coa dehydratase   3R  3 hydroxy  5Z  dodedecenyl CoA, encoded by WP_004301986.1.
- 3 hydroxy 5Z tetradecenyl CoA <=> H2O + Trans cis tetradeca 2 5 dienoyl CoA in the cytosol. 3 hydroxyacyl Coa dehydratase   3R  3 hydroxy  5Z  tetradecenyl CoA, encoded by WP_004301986.1.
- 3 hydroxy 5Z 8Z tetradecedienyl CoA <=> H2O + Trans cis cis tetradec 2 5 8 trienoyl CoA in the cytosol. 3 hydroxyacyl Coa dehydratase   3R  3 hydroxy 5Z 8Z  tetradecedienyl CoA, encoded by WP_004301986.1.
- 3 hydroxy 6Z dodedecenyl CoA <=> Trans cis dodedec 2 6 dienoyl CoA + H2O in the cytosol. 3 hydroxyacyl Coa dehydratase   R  3 hydroxy  6Z  dodedecenyl CoA, encoded by WP_004301986.1.
- (R)-Hydroxyoctanoyl-CoA <=> H2O + Trans-Oct-2-enoyl-CoA in the cytosol. 3 hydroxyacyl Coa dehydratase   3R  3 hydroxyoctanoyl CoA, encoded by WP_004301986.1.
- (R)-Hydroxydecanoyl-CoA <=> Trans-Dec-2-enoyl-CoA + H2O in the cytosol. 3 hydroxyacyl Coa dehydratase   3R  3 hydroxydecanoyl CoA, encoded by WP_004301986.1.
- (R)-3-Hydroxydodecanoyl-CoA <=> Trans-Dodec-2-enoyl-CoA + H2O in the cytosol. 3 hydroxyacyl Coa dehydratase   3R  3 hydroxydodecanoyl CoA, encoded by WP_004301986.1.
- 3 Hydroxyhexadecanoyl CoA <=> H2O + Trans-Hexadec-2-enoyl-CoA in the cytosol. 3 hydroxyacyl Coa dehydratase   3R  3 hydroxyhexadecanoyl CoA, encoded by WP_004301986.1.
- 3 Hydroxpypentoyl CoA <=> H2O + Pent-2-enoyl-CoA in the cytosol. 3 hydroxyacyl Coa dehydratase   3R  3 hydroxypentanoyl CoA, encoded by WP_004301986.1.
- 3 Hydroxyheptanoyl CoA <=> H2O + Hep 2 enoyl CoA in the cytosol. 3 hydroxyacyl Coa dehydratase   3R  3 hydroxyheptanoyl CoA, encoded by WP_004301986.1.
- 3 Hydroxpypentoyl CoA + H2O => 3 Hydroxypentanoic acid + CoA + H+ in the cytosol. R hydroxy acyl CoA thioesterase  C50, no gene assigned.
- (R)-Hydroxyhexanoyl-CoA + H2O => 3 hydroxyhexanoic acid + CoA + H+ in the cytosol. R hydroxy acyl CoA thioesterase  C60, no gene assigned.
- (R)-Hydroxyoctanoyl-CoA + H2O => 3 hydroxyoctanoic acid + CoA + H+ in the cytosol. R hydroxy acyl CoA thioesterase  C80, no gene assigned.
- 3 Hydroxyphenylpentanoyl CoA + H2O => 3 Hydroxy 5 phenylpentanoic acic + CoA + H+ in the cytosol. R hydroxy phenyl acyl CoA thioesterase  Phenyl C50, no gene assigned.
- 3 Hydroxyphenylhexanoyl CoA + H2O => 3 Hydroxy 6 phenylhexanoic acid + CoA + H+ in the cytosol. R hydroxy phenyl acyl CoA thioesterase  Phenyl C60, no gene assigned.
- 3 Oxophenylheptanoyl CoA + H+ + NADPH <=> 3 Hydroxyphenylheptanoyl CoA + NADP+ in the cytosol. R  Hydroxyacyl CoANADP oxidoreductase, no gene assigned.
- 3 Hydroxyphenylheptanoyl CoA <=> H2O + Phenyl hepta 2 enoyl CoA in the cytosol. 3 hydroxyacyl Coa dehydratase   3R  3 hydroxyphenylheptanoyl CoA, encoded by WP_004301986.1.
- 3 Oxophenyloctanoyl CoA + H+ + NADPH <=> 3 Hydroxyphenyloctanoyl CoA + NADP+ in the cytosol. R  Hydroxyacyl CoANADP oxidoreductase, no gene assigned.
- 3 Hydroxyphenyloctanoyl CoA <=> H2O + Phenyl octa 2 enoyl CoA in the cytosol. 3 hydroxyacyl Coa dehydratase   3R  3 hydroxyphenyloctanoyl CoA, encoded by WP_004301986.1.